miCZ_H (jdtibochab/sensitivityAnalysis): Transport, mitochondria
Organism: an organism or community that the file does not name
113 reactions and 34 genes.

reaction | equation | compartment | EC | gene rule | PMID
1-Aminocyclopropane-1-carboxylate transport, mitochondria | 1-Aminocyclopropane-1-carboxylate [cytoplasm] <-> 1-Aminocyclopropane-1-carboxylate [mitochondria] | several | - | - | -
2,3-Dihydroxy-3-methylbutanoate transport, mitochondria | (R)-2,3-Dihydroxy-3-methylbutanoate [cytoplasm] <-> (R)-2,3-Dihydroxy-3-methylbutanoate [mitochondria] | several | - | - | -
2-Dehydropantoate transport, mitochondria | 2-Dehydropantoate [cytoplasm] <-> 2-Dehydropantoate [mitochondria] | several | - | - | -
glycerate transport, mitochondria | D-Glycerate 2-phosphate [cytoplasm] <-> D-Glycerate 2-phosphate [mitochondria] | several | - | - | -
3-(4-hydroxyphenyl)pyruvate mitochondrial transport via proton symport | 3-(4-Hydroxyphenyl)pyruvate [cytoplasm] + H+ [cytoplasm] <-> 3-(4-Hydroxyphenyl)pyruvate [mitochondria] + H+ [mitochondria] | several | - | - | -
3-Methyl-2-oxopentanoate transport, diffusion, mitochondria | (S)-3-Methyl-2-oxopentanoate [cytoplasm] <-> (S)-3-Methyl-2-oxopentanoate [mitochondria] | several | - | - | -
4-aminobutanoate transport via diffusion, mitochondria | 4-Aminobutanoate [cytoplasm] <-> 4-Aminobutanoate [mitochondria] | several | - | - | -
Gamma-aminobutyric acid permease, mitochondrial | 4-Aminobutanoate [cytoplasm] + H+ [cytoplasm] -> 4-Aminobutanoate [mitochondria] + H+ [mitochondria] | several | - | - | -
4-Methyl-2-oxopentanoate transport via diffusion, mitochondria | 4-Methyl-2-oxopentanoate [cytoplasm] <-> 4-Methyl-2-oxopentanoate [mitochondria] | several | - | - | -
5-Formyltetrahydrofolate uptake carrier, mitochondria | 5-Formyltetrahydrofolate [cytoplasm] + H+ [cytoplasm] <-> 5-Formyltetrahydrofolate [mitochondria] + H+ [mitochondria] | several | - | - | -
5-Methylthioadenosine transport via diffusion, mitochondria | 5-Methylthioadenosine [cytoplasm] <-> 5-Methylthioadenosine [mitochondria] | several | - | - | -
Acetoacetate transport via diffusion, mitochondria | Acetoacetate [cytoplasm] <-> Acetoacetate [mitochondria] | several | - | - | -
Acetyl-CoA:CoA antiporter, mitochondrial | Acetyl-CoA [cytoplasm] + CoA [mitochondria] <-> Acetyl-CoA [mitochondria] + CoA [cytoplasm] | several | - | maker_Scaffold_645-augustus-gene-0.44 | -
efflux pump for O-acetylserine, mitochondria | O-Acetyl-L-serine [mitochondria] -> O-Acetyl-L-serine [cytoplasm] | several | - | maker_Scaffold_1412-snap-gene-0.71 | -
acetate transport, mitochondrial | Acetate [cytoplasm] <-> Acetate [mitochondria] | several | - | - | -
Equilibrative nucleoside transporter, mitochondrial | Adenosine [cytoplasm] <-> Adenosine [mitochondria] | several | - | maker_Scaffold_995-augustus-gene-0.92 | -
beta-alanine transport, mitochondria | beta-Alanine [cytoplasm] <-> beta-Alanine [mitochondria] | several | - | - | -
Neutral amino acid transporter (ala-L), mitochondrial | L-Alanine [cytoplasm] + Sodium [cytoplasm] <-> L-Alanine [mitochondria] + Sodium [mitochondria] | several | - | genemark_Scaffold_243-abinit-gene-0.28 | -
Amino acid transporter (ala-L), mitochondrial | L-Alanine [cytoplasm] + H+ [cytoplasm] <-> L-Alanine [mitochondria] + H+ [mitochondria] | several | - | maker_Scaffold_97-snap-gene-0.144 | -
Allantoin permease, mitochondrial | Allantoin [cytoplasm] + H+ [cytoplasm] <-> Allantoin [mitochondria] + 2 H+ [mitochondria] | several | - | - | -
allantoate transport via diffusion, mitochondria | Allantoate [cytoplasm] <-> Allantoate [mitochondria] | several | - | - | -
S-Adenosylmethioninamine transport via diffusion, mitochondria | S-Adenosylmethioninamine [cytoplasm] <-> S-Adenosylmethioninamine [mitochondria] | several | - | - | -
S-Adenosyl-L-methionine reversible transport, mitochondrial | S-Adenosyl-L-homocysteine [cytoplasm] + S-Adenosyl-L-methionine [mitochondria] <-> S-Adenosyl-L-homocysteine [mitochondria] + S-Adenosyl-L-methionine [cytoplasm] | several | - | maker_Scaffold_1611-augustus-gene-0.43 | -
Asparagine/Na+ symporter, mitochondrial | L-Asparagine [cytoplasm] + Sodium [cytoplasm] <-> L-Asparagine [mitochondria] + H+ [mitochondria] + Sodium [mitochondria] | several | - | genemark_Scaffold_243-abinit-gene-0.28 | -
Asparagine/H+ symporter, mitochondrial | L-Asparagine [cytoplasm] + H+ [cytoplasm] <-> L-Asparagine [mitochondria] + 2 H+ [mitochondria] | several | - | genemark_Scaffold_637-abinit-gene-0.24 | -
Aspartate:Na+ symporter, mitochondrial | L-Aspartate [cytoplasm] + Sodium [cytoplasm] <-> L-Aspartate [mitochondria] + Sodium [mitochondria] | several | - | - | -
Amino acid transporter (asp-L), mitochondrial | L-Aspartate [cytoplasm] + H+ [cytoplasm] <-> L-Aspartate [mitochondria] + H+ [mitochondria] | several | - | maker_Scaffold_313-snap-gene-0.153 | -
ADP/ATP transporter, mitochondrial | ADP [mitochondria] + ATP [cytoplasm] + 3 H+ [mitochondria] -> ADP [cytoplasm] + ATP [mitochondria] + 3 H+ [cytoplasm] | several | - | (genemark_Scaffold_637-abinit-gene-0.24) or (maker_Scaffold_807-snap-gene-0.112) | -
citrulline transport via diffusion, mitochondria | L-Citrulline [cytoplasm] <-> L-Citrulline [mitochondria] | several | - | - | -
CO2 transport, mitochondrial | CO2 [cytoplasm] <-> CO2 [mitochondria] | several | - | - | -
CoA transporter | CoA [cytoplasm] <-> CoA [mitochondria] | several | - | maker_Scaffold_500-augustus-gene-0.35 | -
Deoxynucleotide carrier (datp), mitochondrial | dADP [cytoplasm] + dATP [mitochondria] <-> dADP [mitochondria] + dATP [cytoplasm] | several | - | maker_Scaffold_651-snap-gene-0.170 | -
Deoxynucleotide carrier (dctp), mitochondrial | dCDP [cytoplasm] + dCTP [mitochondria] <-> dCDP [mitochondria] + dCTP [cytoplasm] | several | - | maker_Scaffold_651-snap-gene-0.170 | -
Deoxynucleotide carrier (dgtp), mitochondrial | dGDP [cytoplasm] + dGTP [mitochondria] <-> dGDP [mitochondria] + dGTP [cytoplasm] + H+ [mitochondria] | several | - | maker_Scaffold_651-snap-gene-0.170 | -
(S)-Dihydroorotate transport via diffusion, mitochondria | (S)-Dihydroorotate [cytoplasm] <-> (S)-Dihydroorotate [mitochondria] + H+ [mitochondria] | several | - | - | -
D-lactate transport, mitochondrial | H+ [cytoplasm] + D-Lactate [cytoplasm] <-> H+ [mitochondria] + D-Lactate [mitochondria] | several | - | - | -
Deoxynucleotide carrier (dttp), mitochondrial | dTDP [cytoplasm] + dTTP [mitochondria] <-> dTDP [mitochondria] + dTTP [cytoplasm] | several | - | maker_Scaffold_651-snap-gene-0.170 | -
ethanol transport to mitochondria (diffusion) | Ethanol [cytoplasm] <-> Ethanol [mitochondria] | several | - | - | -
butanoyl-CoA transport (mitochondria) | Butanoyl-CoA [cytoplasm] <-> Butanoyl-CoA [mitochondria] | several | - | - | -
FADH2 transport, mitochondria | FADH2 [cytoplasm] <-> FADH2 [mitochondria] | several | - | - | -
FAD transport by free diffusion, mitochondria | FAD [cytoplasm] <-> FAD [mitochondria] | several | - | - | -
formate transport out via proton symport, mitochondrial | Formate [mitochondria] + H+ [mitochondria] -> Formate [cytoplasm] + H+ [cytoplasm] | several | - | maker_Scaffold_134-augustus-gene-0.162 | -
farnesyl pyrophosphate transport, mitochondria | trans,trans-Farnesyl diphosphate [cytoplasm] <-> trans,trans-Farnesyl diphosphate [mitochondria] | several | - | - | -
Vacuolar amino acid transporter (gln-L), mitochondrial | L-Glutamine [cytoplasm] + H+ [cytoplasm] -> L-Glutamine [mitochondria] + H+ [mitochondria] | several | - | genemark_Scaffold_637-abinit-gene-0.24 | -
glycolate transport, mitochondria | Glycolate [cytoplasm] <-> Glycolate [mitochondria] | several | - | - | -
Neutral amino acid transporter (gly), mitochondrial | Glycine [cytoplasm] + Sodium [cytoplasm] <-> Glycine [mitochondria] + Sodium [mitochondria] | several | - | genemark_Scaffold_243-abinit-gene-0.28 | -
Amino acid transporter (gly), mitochondrial | Glycine [cytoplasm] + H+ [cytoplasm] <-> Glycine [mitochondria] + H+ [mitochondria] | several | - | maker_Scaffold_97-snap-gene-0.144 | -
GMP transport, mitochondria | GMP [cytoplasm] <-> GMP [mitochondria] + H+ [mitochondria] | several | - | - | -
hydrogen peroxide transport via diffusion, mitochondria | Hydrogen peroxide [cytoplasm] <-> Hydrogen peroxide [mitochondria] | several | - | - | -
H2O transport, mitochondrial | H2O [cytoplasm] <-> H2O [mitochondria] | several | - | maker_Scaffold_899-augustus-gene-0.126 | -
hydrogen transport, mitochondria | H2 [cytoplasm] <-> H2 [mitochondria] | several | - | - | -
hco3 transport, mitochondria | H+ [cytoplasm] + Bicarbonate [cytoplasm] -> H+ [mitochondria] + Bicarbonate [mitochondria] | several | - | - | -
homocysteine transport, mitochondria | L-Homocysteine [cytoplasm] <-> L-Homocysteine [mitochondria] | several | - | - | -
Hydroxymethylglutaryl-CoA reversible mitochondrial transport | Hydroxymethylglutaryl-CoA [cytoplasm] <-> Hydroxymethylglutaryl-CoA [mitochondria] | several | - | - | -
Vacuolar amino acid transporter (ile-L), mitochondrial | H+ [cytoplasm] + L-Isoleucine [cytoplasm] <-> H+ [mitochondria] + L-Isoleucine [mitochondria] | several | - | - | -
Vacuolar amino acid transporter (leu-L), mitochondrial | H+ [cytoplasm] + L-Leucine [cytoplasm] <-> H+ [mitochondria] + L-Leucine [mitochondria] | several | - | - | -
5,10-Methenyltetrahydrofolate uptake carrier, mitochondria | H+ [cytoplasm] + 5,10-Methenyltetrahydrofolate [cytoplasm] <-> H+ [mitochondria] + 5,10-Methenyltetrahydrofolate [mitochondria] | several | - | maker_Scaffold_300-augustus-gene-0.50 | -
methionine transport, mitochondria | L-Methionine [cytoplasm] <-> L-Methionine [mitochondria] | several | - | - | -
5,10-Methylenetetrahydrofolate uptake carrier, mitochondria | H+ [cytoplasm] + 5,10-Methylenetetrahydrofolate [cytoplasm] <-> H+ [mitochondria] + 5,10-Methylenetetrahydrofolate [mitochondria] | several | - | maker_Scaffold_300-augustus-gene-0.50 | -
Na+-translocating F-type ATPase, mitochondrial | ATP [mitochondria] + H2O [mitochondria] + Sodium [mitochondria] -> ADP [mitochondria] + H+ [mitochondria] + Sodium [cytoplasm] + Phosphate [mitochondria] | several | 3.6.3.15, 3.6.3.7 | (maker_Scaffold_1766-augustus-gene-0.20) or (snap_masked_Scaffold_291-abinit-gene-0.19 and snap_masked_Scaffold_291-abinit-gene-0.6) or (snap_masked_Scaffold_961-abinit-gene-0.3) | -
Na+/H+ antiporter, mitochondrial | H+ [mitochondria] + Sodium [cytoplasm] <-> H+ [cytoplasm] + Sodium [mitochondria] | several | - | maker_Scaffold_208-augustus-gene-0.149 | -
Voltage-sensitive Na+ channel, mitochondrial | Sodium [cytoplasm] <-> Sodium [mitochondria] | several | - | maker_Scaffold_141-augustus-gene-0.146 | -
nadh transport, mitochondrial | NADH [cytoplasm] -> NADH [mitochondria] | several | - | - | -
nad transport, mitochondrial | NAD+ [cytoplasm] <-> NAD+ [mitochondria] | several | - | - | -
ammonia transport, mitochondria | H+ [cytoplasm] + Ammonium [cytoplasm] <-> H+ [mitochondria] + Ammonium [mitochondria] | several | - | - | -
O2 transport (diffusion) | O2 [cytoplasm] <-> O2 [mitochondria] | several | - | - | -
Dicarboxylate/tricarboxylate carrier (oaa:icit), mitochondrial | Isocitrate [mitochondria] + Oxaloacetate [cytoplasm] <-> Isocitrate [cytoplasm] + Oxaloacetate [mitochondria] | several | - | maker_Scaffold_916-snap-gene-0.4 | -
Dicarboxylate/tricarboxylate carrier (akg:icit), mitochondrial | 2-Oxoglutarate [cytoplasm] + Isocitrate [mitochondria] <-> 2-Oxoglutarate [mitochondria] + Isocitrate [cytoplasm] | several | - | maker_Scaffold_916-snap-gene-0.4 | -
2-oxoglutarate transport to mitochondriat by sodium-ion symport | 2-Oxoglutarate [cytoplasm] + Sodium [cytoplasm] <-> 2-Oxoglutarate [mitochondria] + Sodium [mitochondria] | several | - | - | -
Dicarboxylate/tricarboxylate carrier (akg:cit), mitochondrial | 2-Oxoglutarate [cytoplasm] + Citrate [mitochondria] <-> 2-Oxoglutarate [mitochondria] + Citrate [cytoplasm] | several | - | maker_Scaffold_916-snap-gene-0.4 | -
Dicarboxylate/tricarboxylate carrier (mal:akg), mitochondrial | 2-Oxoglutarate [mitochondria] + L-Malate [cytoplasm] <-> 2-Oxoglutarate [cytoplasm] + L-Malate [mitochondria] | several | - | maker_Scaffold_916-snap-gene-0.4 | -
dicarboxylate transport, mitochondrial | L-Malate [cytoplasm] + Succinate [mitochondria] <-> L-Malate [mitochondria] + Succinate [cytoplasm] | several | - | - | -
L-malate transport to mitochondria by sodium-ion symport | L-Malate [cytoplasm] + Sodium [cytoplasm] <-> L-Malate [mitochondria] + Sodium [mitochondria] | several | - | - | -
Dicarboxylate/tricarboxylate carrier (mal:cit), mitochondrial | Citrate [mitochondria] + L-Malate [cytoplasm] <-> Citrate [cytoplasm] + L-Malate [mitochondria] | several | - | maker_Scaffold_916-snap-gene-0.4 | -
Dicarboxylate/tricarboxylate carrier (cit:icit), mitochondrial | Citrate [cytoplasm] + Isocitrate [mitochondria] <-> Citrate [mitochondria] + Isocitrate [cytoplasm] | several | - | maker_Scaffold_916-snap-gene-0.4 | -
Dicarboxylate/tricarboxylate carrier (oaa:cit), mitochondrial | Citrate [mitochondria] + Oxaloacetate [cytoplasm] -> Citrate [cytoplasm] + Oxaloacetate [mitochondria] | several | - | maker_Scaffold_916-snap-gene-0.4 | -
Dicarboxylate/tricarboxylate carrier (mal:icit), mitochondrial | Isocitrate [mitochondria] + L-Malate [cytoplasm] <-> Isocitrate [cytoplasm] + L-Malate [mitochondria] | several | - | maker_Scaffold_916-snap-gene-0.4 | -
Dicarboxylate/tricarboxylate carrier (mal:oaa), mitochondrial | L-Malate [mitochondria] + Oxaloacetate [cytoplasm] -> L-Malate [cytoplasm] + Oxaloacetate [mitochondria] | several | - | maker_Scaffold_916-snap-gene-0.4 | - Closed in the default model.
Succinate/fumarate antiporter, mitochondrial | Fumarate [mitochondria] + Succinate [cytoplasm] <-> Fumarate [cytoplasm] + Succinate [mitochondria] | several | - | maker_Scaffold_266-augustus-gene-0.182 | -
Dicarboxylate/tricarboxylate carrier (oaa:akg), mitochondrial | 2-Oxoglutarate [mitochondria] + Oxaloacetate [cytoplasm] -> 2-Oxoglutarate [cytoplasm] + Oxaloacetate [mitochondria] | several | - | maker_Scaffold_916-snap-gene-0.4 | -
protoheme transport (mitochondria) | Protoheme [cytoplasm] <-> Protoheme [mitochondria] | several | - | - | -
Phosphate carrier, mitochondrial | Phosphate [cytoplasm] <-> Phosphate [mitochondria] | several | - | maker_Scaffold_591-augustus-gene-0.57 | -
Pi:Na+ symporter, mitochondrial | Sodium [cytoplasm] + Phosphate [cytoplasm] <-> Sodium [mitochondria] + Phosphate [mitochondria] | several | - | (genemark_Scaffold_132-abinit-gene-0.10) or (maker_Scaffold_210-snap-gene-0.15) | -
phosphate transport, mitochondrial | H+ [cytoplasm] + Phosphate [cytoplasm] <-> H+ [mitochondria] + Phosphate [mitochondria] | several | - | (maker_Scaffold_708-augustus-gene-0.102) or (genemark_Scaffold_132-abinit-gene-0.10) or (maker_Scaffold_210-snap-gene-0.15) | -
palmitoyl-CoA transport (mitochondria) | Palmitoyl-CoA (n-C16:0CoA) [mitochondria] <-> Palmitoyl-CoA (n-C16:0CoA) [cytoplasm] | several | - | - | -
pantothentate transport, mitochondria | (R)-Pantothenate [cytoplasm] <-> (R)-Pantothenate [mitochondria] | several | - | - | -
propanoate transport, mitochondria | Propionate (n-C3:0) [cytoplasm] <-> Propionate (n-C3:0) [mitochondria] | several | - | - | -
propanoyl-CoA transport, mitochondria | Propanoyl-CoA [cytoplasm] <-> Propanoyl-CoA [mitochondria] | several | - | - | -
Proline/Na+ symporter, mitochondrial | Sodium [cytoplasm] + L-Proline [cytoplasm] <-> Sodium [mitochondria] + L-Proline [mitochondria] | several | - | genemark_Scaffold_243-abinit-gene-0.28 | -
Proline/H+ symporter, mitochondrial | H+ [cytoplasm] + L-Proline [cytoplasm] <-> H+ [mitochondria] + L-Proline [mitochondria] | several | - | genemark_Scaffold_243-abinit-gene-0.28 | -
putrecine:proton symporter (irreversible), mitochondria | H+ [cytoplasm] + Putrescine [cytoplasm] -> H+ [mitochondria] + Putrescine [mitochondria] | several | - | - | -
pyruvate transport by free diffusion, mitochondrial | Pyruvate [mitochondria] -> Pyruvate [cytoplasm] | several | - | - | -
Selenite transport via diffusion, mitochondria | Selenite [cytoplasm] <-> Selenite [mitochondria] | several | - | - | -
Neutral amino acid transporter (ser-L), mitochondrial | Sodium [cytoplasm] + L-Serine [cytoplasm] <-> Sodium [mitochondria] + L-Serine [mitochondria] | several | - | genemark_Scaffold_243-abinit-gene-0.28 | -
Amino acid transporter (ser-L), mitochondrial | H+ [cytoplasm] + L-Serine [cytoplasm] <-> H+ [mitochondria] + L-Serine [mitochondria] | several | - | maker_Scaffold_97-snap-gene-0.144 | -
Sulfate:Na+ symporter, mitochondrial | Sodium [cytoplasm] + Sulfate [cytoplasm] <-> Sodium [mitochondria] + Sulfate [mitochondria] | several | - | genemark_Scaffold_458-abinit-gene-0.18 | -
spermidine:proton symporter (irreversible), mitochondria | H+ [cytoplasm] + Spermidine [cytoplasm] -> H+ [mitochondria] + Spermidine [mitochondria] | several | - | - | -
spermidine:proton antiporter (reversible), mitochondria | H+ [mitochondria] + Spermidine [cytoplasm] <-> H+ [cytoplasm] + Spermidine [mitochondria] | several | - | (maker_Scaffold_782-augustus-gene-0.24) or (maker_Scaffold_234-augustus-gene-0.204) | -
Tetrahydrofolate uptake carrier, mitochondria | H+ [cytoplasm] + 5,6,7,8-Tetrahydrofolate [cytoplasm] <-> H+ [mitochondria] + 5,6,7,8-Tetrahydrofolate [mitochondria] | several | - | - | -
Neutral amino acid transporter (thr-L), mitochondrial | Sodium [cytoplasm] + L-Threonine [cytoplasm] <-> Sodium [mitochondria] + L-Threonine [mitochondria] | several | - | genemark_Scaffold_243-abinit-gene-0.28 | -
Amino acid transporter (thr-L), mitochondrial | H+ [cytoplasm] + L-Threonine [cytoplasm] <-> H+ [mitochondria] + L-Threonine [mitochondria] | several | - | maker_Scaffold_97-snap-gene-0.144 | -
Thiosulfate porter, mitochondria | ATP [cytoplasm] + H2O [cytoplasm] + Thiosulfate [cytoplasm] -> ADP [cytoplasm] + H+ [cytoplasm] + Phosphate [cytoplasm] + Thiosulfate [mitochondria] | several | 3.6.3.25 | genemark_Scaffold_1758-abinit-gene-0.4 and maker_Scaffold_325-snap-gene-0.220 | -
Tyrosine permease, mitochondrial | H+ [cytoplasm] + L-Tyrosine [cytoplasm] <-> H+ [mitochondria] + L-Tyrosine [mitochondria] | several | - | genemark_Scaffold_637-abinit-gene-0.24 | -
udp intracellular transport, mitochondria | UDP [cytoplasm] <-> UDP [mitochondria] | several | - | - | -
Urate permease, mitochondrial | H+ [cytoplasm] + Urate [cytoplasm] <-> H+ [mitochondria] + Urate [mitochondria] | several | - | maker_Scaffold_5-augustus-gene-0.195 | -
Urea active transporter, mitochondrial | Sodium [cytoplasm] + Urea [cytoplasm] <-> Sodium [mitochondria] + Urea [mitochondria] | several | - | snap_masked_Scaffold_1283-abinit-gene-0.7 | -
utp transport, mitochondria | UTP [cytoplasm] <-> UTP [mitochondria] | several | - | - | -
Amino acid transporter (val-L), mitochondrial | H+ [cytoplasm] + L-Valine [cytoplasm] <-> H+ [mitochondria] + L-Valine [mitochondria] | several | - | maker_Scaffold_97-snap-gene-0.144 | -
arginine transport, mitochondria | L-Arginine [cytoplasm] <-> L-Arginine [mitochondria] | several | - | - | -
mitochondrial basic amino acid transporter, orn for arg-L | L-Arginine [mitochondria] + L-Ornithine [cytoplasm] <-> L-Arginine [cytoplasm] + L-Ornithine [mitochondria] | several | - | maker_Scaffold_225-augustus-gene-0.195 | -
Glutamate:gamma-aminobutyrate antiporter, mitochondrial irreversible | 4-Aminobutanoate [cytoplasm] + L-Glutamate [mitochondria] -> 4-Aminobutanoate [mitochondria] + L-Glutamate [cytoplasm] | several | - | - | -
Glutamate:Na+ symporter, mitochondrial | L-Glutamate [cytoplasm] + Sodium [cytoplasm] -> L-Glutamate [mitochondria] + Sodium [mitochondria] | several | - | - | -
Amino acid transporter (glu-L), mitochondrial | L-Glutamate [cytoplasm] + H+ [cytoplasm] <-> L-Glutamate [mitochondria] + H+ [mitochondria] | several | - | maker_Scaffold_313-snap-gene-0.153 | -